Lactobacillus gallinarum strain HFD4 (Tjmoutinho/Lactobacillus): genome-scale metabolic model of Lactobacillus gallinarum
File 52242.4.xml in the GitHub repository Tjmoutinho/Lactobacillus.

The model has 929 reactions, 1022 metabolites and 450 genes. Metabolites by compartment: cytosol 931, extracellular 91.
The model file names no subsystems; reactions are grouped by the subsystem or pathway that their identifiers have in BiGG, VMH, KEGG or MetaCyc, so a group may be only a fragment of its pathway.

Subsystems (reactions, genes):
- Reactions with no subsystem: 257, 191
- Exchange and demand reactions: 92, 0
- Transport: 91, 57
- Purine metabolism: 47, 39
- Pyrimidine metabolism: 32, 40
- Glycine, serine and threonine metabolism: 18, 21
- Fatty acid biosynthesis: 18, 6
- Glycolysis / Gluconeogenesis: 15, 18
- Porphyrin and chlorophyll metabolism: 15, 1
- Pentose phosphate pathway: 13, 12
- Folate biosynthesis: 12, 6
- Galactose metabolism: 12, 11
- One carbon pool by folate: 11, 9
- Amino sugar and nucleotide sugar metabolism: 11, 9
- Cysteine and methionine metabolism: 10, 11
- Pantothenate and CoA biosynthesis: 10, 5
- Nicotinate and nicotinamide metabolism: 10, 11
- Alanine, aspartate and glutamate metabolism: 9, 7
- Glycerophospholipid metabolism: 9, 10
- Terpenoid backbone biosynthesis: 9, 7
- Arginine and proline metabolism: 8, 7
- Peptidoglycan biosynthesis: 7, 4
- Propanoate metabolism: 7, 9
- Lysine biosynthesis: 7, 4
- Vitamin B6 metabolism: 7, 5
- Pyruvate metabolism: 7, 11
- Fructose and mannose metabolism: 7, 8
- Naphthalene degradation: 7, 4
- Starch and sucrose metabolism: 6, 6
- Fatty acid elongation: 6, 1
- Anthocyanin biosynthesis: 6, 1
- Pentose and glucuronate interconversions: 6, 7
- Histidine metabolism: 6, 6
- Valine, leucine and isoleucine degradation: 6, 2
- Thiamine metabolism: 6, 7
- Ubiquinone and other terpenoid-quinone biosynthesis: 6, 0
- Tryptophan metabolism: 5, 2
- Streptomycin biosynthesis: 4, 5
- Primary bile acid biosynthesis: 4, 1
- Atrazine degradation: 4, 3
- Retinol metabolism: 4, 4
- Glyoxylate and dicarboxylate metabolism: 4, 3
- Tyrosine metabolism: 4, 8
- Sphingolipid metabolism: 3, 3
- Geraniol degradation: 3, 1
- Chloroalkane and chloroalkene degradation: 3, 4
- Drug metabolism - cytochrome P450: 3, 3
- Glutathione metabolism: 3, 4
- D-Glutamine and D-glutamate metabolism: 3, 3
- Limonene and pinene degradation: 2, 1
- Methane metabolism: 2, 4
- Taurine and hypotaurine metabolism: 2, 4
- Phenylalanine metabolism: 2, 2
- Fatty Acid Degradation: 2, 4
- Steroid biosynthesis: 2, 1
- Riboflavin metabolism: 2, 1
- Carbon fixation in photosynthetic organisms: 2, 2
- Ether lipid metabolism: 2, 1
- superpathway of chorismate metabolism: 2, 1
- Polycyclic aromatic hydrocarbon degradation: 2, 1
- D-Alanine metabolism: 2, 2
- Carotenoid biosynthesis: 2, 2
- Glycerolipid metabolism: 2, 5
- Glycosphingolipid biosynthesis - ganglio series: 2, 3
- Benzoate degradation: 2, 1
- Zeatin biosynthesis: 2, 1
- Drug metabolism - other enzymes: 2, 3
- S-adenosyl-L-methionine cycle I: 1, 3
- (aminomethyl)phosphonate degradation: 1, 1
- beta-Alanine metabolism: 1, 1
- Phosphonate and phosphinate metabolism: 1, 1
- pyruvate fermentation to opines: 1, 1
- L-proline biosynthesis II (from arginine): 1, 2
- poly(ribitol phosphate) wall teichoic acid biosynthesis I (B. subtilis): 1, 1
- fructan biosynthesis: 1, 2
- glycerol degradation I: 1, 4
- citrate lyase activation: 1, 1
- Clavulanic acid biosynthesis: 1, 1
- Synthesis and degradation of ketone bodies: 1, 1
- succinoglycan biosynthesis: 1, 1
- Lysine degradation: 1, 0
- Flavone and flavonol biosynthesis: 1, 1
- Butanoate metabolism: 1, 1
- rubber biosynthesis: 1, 1
- Nitrogen metabolism: 1, 1
- sophoraflavanone G biosynthesis: 1, 1
- heterolactic fermentation: 1, 1
- ATP biosynthesis: 1, 5
- Caprolactam degradation: 1, 1
- Citrate cycle (TCA cycle): 1, 1
- Lipopolysaccharide biosynthesis: 1, 1
- superpathway of methylglyoxal degradation: 1, 1
- lactose degradation II: 1, 2
- Cyanoamino acid metabolism: 1, 1
- Metabolism of xenobiotics by cytochrome P450: 1, 3
- Ascorbate and aldarate metabolism: 1, 1
- L-methionine salvage from L-homocysteine: 1, 1
- vicianin bioactivation: 1, 1
- L-lysine biosynthesis V: 1, 1
- C5-Branched dibasic acid metabolism: 1, 1
- sedoheptulose bisphosphate bypass: 1, 3
- pentose phosphate pathway (oxidative branch) I: 1, 1
- 2'-deoxymugineic acid phytosiderophore biosynthesis: 1, 1
- superpathway of pentose and pentitol degradation: 1, 3
- L-isoleucine degradation I: 1, 0
- enterobacterial common antigen biosynthesis: 1, 0
- L-leucine degradation I: 1, 0

Biomass reaction GramPositiveBiomass auto biomass: 41.2914 ATP + 0.00793966 NAD + 0.00793966 NADP + 0.00793966 CoA + 0.00793966 FAD + 0.00793966 Pyridoxal phosphate + 0.00793966 S-Adenosyl-L-methionine + 0.261005 L-Glutamate + 0.00793966 Heme + 0.00793966 Mn2+ + 0.409331 Glycine + 0.00793966 Zn2+ + 0.267561 L-Alanine + 0.0424026 GTP + 0.323695 L-Lysine + 0.148326 L-Aspartate + 0.00793966 GSH + 0.00793966 Sulfate + 0.193398 L-Arginine + 0.0261242 CTP + 0.261005 L-Glutamine + 0.216753 L-Serine + 0.00793966 TPP + 0.00793966 Cu2+ + 0.113498 L-Methionine + 0.0282247 UTP + 0.00793966 Ca2+ + 0.0544956 L-Tryptophan + 0.176189 L-Phenylalanine + 41.257 H+ + 0.11104 L-Tyrosine + 0.056954 L-Cysteine + 0.00793966 Tetrahydrofolate + 0.00793966 Cl- + 0.34746 L-Leucine + 0.016989 dATP + 0.00793966 Putrescine + 0.0819482 L-Histidine + 0.161028 L-Proline + 0.148326 L-Asparagine + 0.00793966 Co2+ + 0.307716 L-Valine + 0.186842 L-Threonine + 0.00793966 Calomide + 0.00793966 10-Formyltetrahydrofolate + 0.00793966 K+ + 0.00793966 Riboflavin + 0.00988807 dGTP + 0.00793966 Mg + 0.00793966 Spermidine + 0.270429 L-Isoleucine + 0.00793966 5-Methyltetrahydrofolate + 0.00988807 dCTP + 0.016989 TTP + 0.00793966 Siroheme + 0.00180606 Bactoprenyl diphosphate + 0.00793966 Fe2+ + 0.00793966 fe3 + 0.00180606 tcam + 0.00793966 ACP + 0.00793966 2-Demethylmenaquinone 8 + 0.00793966 Menaquinone 8 + 0.00858713 phosphatidylethanolamine dioctadecanoyl + 0.00858713 Phosphatidylglycerol dioctadecanoyl + 0.00793966 Ubiquinone-8 + 0.00180606 Peptidoglycan polymer (n subunits) + 0.00180606 glycerol teichoic acid (n=45), linked, unsubstituted + 0.00180606 glycerol teichoic acid (n=45), linked, D-ala substituted + 0.00180606 glycerol teichoic acid (n=45), linked, glucose substituted + 0.00858713 Diisoheptadecanoylphosphatidylethanolamine + 0.00858713 Dianteisoheptadecanoylphosphatidylethanolamine + 0.00858713 Diisoheptadecanoylphosphatidylglycerol + 0.00858713 Dianteisoheptadecanoylphosphatidylglycerol + 0.00180606 Stearoyllipoteichoic acid (n=24), linked, unsubstituted + 0.00180606 Isoheptadecanoyllipoteichoic acid (n=24), linked, unsubstituted + 0.00180606 Anteisoheptadecanoyllipoteichoic acid (n=24), linked, unsubstituted + 0.00180606 Stearoyllipoteichoic acid (n=24), linked, glucose substituted + 0.00180606 Isoheptadecanoyllipoteichoic acid (n=24), linked, glucose substituted + 0.00180606 Anteisoheptadecanoyllipoteichoic acid (n=24), linked, glucose substituted + 0.00180606 Stearoyllipoteichoic acid (n=24), linked, N-acetyl-D-glucosamine + 0.00180606 Isoheptadecanoyllipoteichoic acid (n=24), linked, N-acetyl-D-glucosamine + 0.00180606 Anteisoheptadecanoyllipoteichoic acid (n=24), linked, N-acetyl-D-glucosamine + 0.00180606 Stearoyllipoteichoic acid (n=24), linked, D-alanine substituted + 0.00180606 Isoheptadecanoyllipoteichoic acid (n=24), linked, D-alanine substituted + 0.00180606 Anteisoheptadecanoyllipoteichoic acid (n=24), linked, D-alanine substituted + 0.00858713 Stearoylcardiolipin (B. subtilis) + 0.00858713 Isoheptadecanoylcardiolipin (B. subtilis) + 0.00858713 Anteisoheptadecanoylcardiolipin (B. subtilis) + Protein biosynthesis + DNA replication + RNA transcription => 45.354 H2O + 41.257 ADP + 41.2491 Phosphate + 0.1849 PPi + 0.00793966 Dimethylbenzimidazole + 0.00793966 Cobinamide + Biomass + 0.00793966 apo-ACP + 0.00722423 Peptidoglycan polymer (n-1 subunits)